A KEGG organism pathway
Organism: Campylobacter concisus ATCC 33237 (Prokaryotes > Bacteria > Campylobacterota > Campylobacter)
The steps and any description are KEGG's general ones. This genome's genes are matched to them by orthology.

Reaction sequence 1 (genes listed for only part of it):
Step 1: CO2 + D-Ribulose 1,5-bisphosphate => 3-Phospho-D-glycerate. Reaction R00024. No gene is listed for this step.
Step 2: 3-Phospho-D-glycerate => 3-Phospho-D-glyceroyl phosphate. ATP + 3-Phospho-D-glycerate <=> ADP + 3-Phospho-D-glyceroyl phosphate (R01512, EC 2.7.2.3). Catalysed by phosphoglycerate kinase: pgk (CCON33237_1486).
Step 3: 3-Phospho-D-glyceroyl phosphate => D-Glyceraldehyde 3-phosphate. D-Glyceraldehyde 3-phosphate + Orthophosphate + NAD+ <=> 3-Phospho-D-glyceroyl phosphate + NADH + H+ (R01061, EC 1.2.1.12). Catalysed by glyceraldehyde 3-phosphate dehydrogenase (phosphorylating): gapA (CCON33237_1487).
Step 4: D-Glyceraldehyde 3-phosphate <=> Glycerone phosphate (R01015, EC 5.3.1.1). Catalysed by triosephosphate isomerase (TIM): tpiA (CCON33237_1485).
Step 5: D-Glyceraldehyde 3-phosphate + Glycerone phosphate => D-Fructose 1,6-bisphosphate. D-Fructose 1,6-bisphosphate <=> Glycerone phosphate + D-Glyceraldehyde 3-phosphate (R01068, EC 4.1.2.13). Catalysed by fructose-bisphosphate aldolase, class II: fbaA (CCON33237_1271).
Step 6: D-Fructose 1,6-bisphosphate => D-Fructose 6-phosphate. D-Fructose 1,6-bisphosphate + H2O <=> D-Fructose 6-phosphate + Orthophosphate (R00762, EC 3.1.3.11). Catalysed by fructose-1,6-bisphosphatase I: fbp (CCON33237_0574).
Step 7: D-Fructose 6-phosphate + D-Glyceraldehyde 3-phosphate <=> D-Erythrose 4-phosphate + D-Xylulose 5-phosphate (R01067, EC 2.2.1.1). Catalysed by transketolase: tkt (CCON33237_1715).
Step 8: D-Erythrose 4-phosphate + Glycerone phosphate => Sedoheptulose 1,7-bisphosphate. Sedoheptulose 1,7-bisphosphate <=> Glycerone phosphate + D-Erythrose 4-phosphate (R01829, EC 4.1.2.13). Catalysed by fructose-bisphosphate aldolase, class II: fbaA.
Step 9: From the product of step 7: D-Erythrose 4-phosphate + D-Fructose 6-phosphate => Sedoheptulose 7-phosphate + D-Glyceraldehyde 3-phosphate. Sedoheptulose 7-phosphate + D-Glyceraldehyde 3-phosphate <=> D-Erythrose 4-phosphate + D-Fructose 6-phosphate (R08575, EC 2.2.1.2). Catalysed by transaldolase: tal (CCON33237_1442).
Step 10: From the product of step 8: Sedoheptulose 1,7-bisphosphate => Sedoheptulose 7-phosphate. Reaction R01845. No gene is listed for this step.
Step 11: Sedoheptulose 7-phosphate + D-Glyceraldehyde 3-phosphate <=> D-Ribose 5-phosphate + D-Xylulose 5-phosphate (R01641, EC 2.2.1.1). Catalysed by transketolase: tkt.
Step 12: D-Ribose 5-phosphate <=> D-Ribulose 5-phosphate (R01056, EC 5.3.1.6). Catalysed by ribose 5-phosphate isomerase B: rpiB (CCON33237_0591).
Step 13: From the product of step 11: D-Xylulose 5-phosphate => D-Ribulose 5-phosphate. D-Ribulose 5-phosphate <=> D-Xylulose 5-phosphate (R01529, EC 5.1.3.1). Catalysed by ribulose-phosphate 3-epimerase: rpe (CCON33237_0736).
Step 14: D-Ribulose 5-phosphate => D-Ribulose 1,5-bisphosphate. Reaction R01523. No gene is listed for this step.

Further reactions:
Oxaloacetate => (S)-Malate. (S)-Malate + NAD+ <=> Oxaloacetate + NADH + H+ (R00342, EC 1.1.1.37). Catalysed by malate dehydrogenase: mdh (CCON33237_0994).
Oxaloacetate => Phosphoenolpyruvate. ATP + Oxaloacetate <=> ADP + Phosphoenolpyruvate + CO2 (R00341, EC 4.1.1.49). Catalysed by phosphoenolpyruvate carboxykinase (ATP): pckA (CCON33237_0495).
(S)-Malate <=> Pyruvate + CO2. (S)-Malate + NADP+ <=> Pyruvate + CO2 + NADPH + H+ (R00216, EC 1.1.1.40). Catalysed by malate dehydrogenase (oxaloacetate-decarboxylating)(NADP+): mez (CCON33237_0343).

The pathway described above: Carbon fixation in photosynthetic organisms - Campylobacter concisus ATCC 33237
KEGG pathway ccoc00710
Class: Metabolism > Energy metabolism
